Deoxyribose and Deoxynucleoside Catabolism in Staphylococcus aureus subsp. aureus COL
Subsystem of Staphylococcus aureus subsp. aureus COL SEED model (ModelSEED/ProjectNotebooks), a genome-scale metabolic model of Staphylococcus aureus subsp. aureus COL. It holds 6 reactions and 6 genes.

reaction | equation | compartment | EC | gene rule | PMID
Deoxyguanosine:orthophosphate ribosyltransferase | Phosphate + H+ + Deoxyguanosine <-> Guanine + deoxyribose-1-phosphate | cytosol | 2.4.2.1 | (peg.2136) or (peg.592) | -
Deoxyadenosine:orthophosphate ribosyltransferase | Phosphate + H+ + Deoxyadenosine <-> Adenine + deoxyribose-1-phosphate | cytosol | 2.4.2.1 | (peg.2136) or (peg.592) | -
2-Deoxy-D-ribose 1-phosphate 1,5-phosphomutase | deoxyribose-1-phosphate <-> deoxyribose-5-phosphate | cytosol | 5.4.2.7 | peg.595 | -
2-Deoxy-D-ribose-5-phosphate acetaldehyde-lyase | deoxyribose-5-phosphate <-> Acetaldehyde + Glyceraldehyde3-phosphate | cytosol | 4.1.2.4 | (peg.2135) or (peg.594) | -
Deoxyribokinase | ADP + deoxyribose-5-phosphate <-> ATP + Thyminose | cytosol | 2.7.1.15 | peg.716 | -
D-Ribose 1,5-phosphomutase | Ribose 1-phosphate <-> ribose-5-phosphate | cytosol | 5.4.2.2 | peg.595 | -